Transport, periplasmatic in Salmonella enterica subsp enterica serovar Schwarzengrund str SL480 (part 5 of 5)
Subsystem of AGORA2 Salmonella enterica subsp enterica serovar Schwarzengrund str SL480, a genome-scale metabolic model of Salmonella enterica subsp enterica serovar Schwarzengrund str SL480, version 2.01. It holds 1059 reactions.

858. SKF 104557  (N-Despropyl Ropinirole) diffusion extracellular to periplasm (RPN_104557tex)
   SKF 104557 (N-Despropyl Ropinirole) [extracellular space] <-> SKF 104557 (N-Despropyl Ropinirole) [periplasm]

859. SKF 96990 Glucuronide diffusion extracellular to periplasm (RPN_96990_GLCtex)
   SKF 96990 Glucuronide [extracellular space] <-> SKF 96990 Glucuronide [periplasm]

860. Glucuronate transport in via proton symport SKF 96990 Glucuronide, periplasmatic (RPN_96990_GLCt2pp)
   H+ [periplasm] + SKF 96990 Glucuronide [periplasm] -> H+ [cytosol] + SKF 96990 Glucuronide [cytosol]

861. beta-glucuronidase reaction product export SKF 96990, periplasmatic (RPN_96990tepp)
   SKF 96990 [cytosol] -> SKF 96990 [periplasm]

862. SKF 96990 diffusion extracellular to periplasm (RPN_96990tex)
   SKF 96990 [extracellular space] <-> SKF 96990 [periplasm]

863. SKF 89124 Glucuronide diffusion extracellular to periplasm (RPN_OH_GLCtex)
   SKF 89124 Glucuronide [extracellular space] <-> SKF 89124 Glucuronide [periplasm]

864. Glucuronate transport in via proton symport SKF 89124 Glucuronide, periplasmatic (RPN_OH_GLCt2pp)
   H+ [periplasm] + SKF 89124 Glucuronide [periplasm] -> H+ [cytosol] + SKF 89124 Glucuronide [cytosol]

865. beta-glucuronidase reaction product export Hydroxy Ropinirole, periplasmatic (RPN_OHtepp)
   Hydroxy Ropinirole [cytosol] -> Hydroxy Ropinirole [periplasm]

866. Hydroxy Ropinirole diffusion extracellular to periplasm (RPN_OHtex)
   Hydroxy Ropinirole [extracellular space] <-> Hydroxy Ropinirole [periplasm]

867. rosuvastatin-glucuronide diffusion extracellular to periplasm (RSVGLUCtex)
   rosuvastatin-glucuronide [extracellular space] <-> rosuvastatin-glucuronide [periplasm]

868. Glucuronate transport in via proton symport rosuvastatin-glucuronide, periplasmatic (RSVGLUCt2pp)
   H+ [periplasm] + rosuvastatin-glucuronide [periplasm] -> H+ [cytosol] + rosuvastatin-glucuronide [cytosol]

869. beta-glucuronidase reaction product export rosuvastatin, periplasmatic (RSVtepp)
   rosuvastatin [cytosol] -> rosuvastatin [periplasm]

870. rosuvastatin diffusion extracellular to periplasm (RSVtex)
   rosuvastatin [extracellular space] <-> rosuvastatin [periplasm]

871. R-6-Hydroxywarfarin Glucuronate diffusion extracellular to periplasm (R_6OH_WARF_GLCtex)
   R-6-Hydroxywarfarin Glucuronate [extracellular space] <-> R-6-Hydroxywarfarin Glucuronate [periplasm]

872. Glucuronate transport in via proton symport R-6-Hydroxywarfarin Glucuronate, periplasmatic (R_6OH_WARF_GLCt2pp)
   R-6-Hydroxywarfarin Glucuronate [periplasm] + H+ [periplasm] -> R-6-Hydroxywarfarin Glucuronate [cytosol] + H+ [cytosol]

873. beta-glucuronidase reaction product export R-6-Hydroxywarfarin, periplasmatic (R_6OH_WARFtepp)
   R-6-Hydroxywarfarin [cytosol] -> R-6-Hydroxywarfarin [periplasm]

874. R-6-Hydroxywarfarin diffusion extracellular to periplasm (R_6OH_WARFtex)
   R-6-Hydroxywarfarin [extracellular space] <-> R-6-Hydroxywarfarin [periplasm]

875. R-7-Hydroxy Warfarin Glucuronate diffusion extracellular to periplasm (R_7OH_WARF_GLCtex)
   R-7-Hydroxy Warfarin Glucuronate [extracellular space] <-> R-7-Hydroxy Warfarin Glucuronate [periplasm]

876. Glucuronate transport in via proton symport R-7-Hydroxy Warfarin Glucuronate, periplasmatic (R_7OH_WARF_GLCt2pp)
   R-7-Hydroxy Warfarin Glucuronate [periplasm] + H+ [periplasm] -> R-7-Hydroxy Warfarin Glucuronate [cytosol] + H+ [cytosol]

877. beta-glucuronidase reaction product export R-7-Hydroxywarfarin, periplasmatic (R_7OH_WARFtepp)
   R-7-Hydroxywarfarin [cytosol] -> R-7-Hydroxywarfarin [periplasm]

878. R-7-Hydroxywarfarin diffusion extracellular to periplasm (R_7OH_WARFtex)
   R-7-Hydroxywarfarin [extracellular space] <-> R-7-Hydroxywarfarin [periplasm]

879. R-8-Hydroxywarfarin Glucuronate diffusion extracellular to periplasm (R_8OH_WARF_GLCtex)
   R-8-Hydroxywarfarin Glucuronate [extracellular space] <-> R-8-Hydroxywarfarin Glucuronate [periplasm]

880. Glucuronate transport in via proton symport R-8-Hydroxywarfarin Glucuronate, periplasmatic (R_8OH_WARF_GLCt2pp)
   R-8-Hydroxywarfarin Glucuronate [periplasm] + H+ [periplasm] -> R-8-Hydroxywarfarin Glucuronate [cytosol] + H+ [cytosol]

881. beta-glucuronidase reaction product export R-8-Hydroxywarfarin, periplasmatic (R_8OH_WARFtepp)
   R-8-Hydroxywarfarin [cytosol] -> R-8-Hydroxywarfarin [periplasm]

882. R-8-Hydroxywarfarin diffusion extracellular to periplasm (R_8OH_WARFtex)
   R-8-Hydroxywarfarin [extracellular space] <-> R-8-Hydroxywarfarin [periplasm]

883. Salicin diffusion extracellular to periplasm (SALCNtex)
   Salicin [extracellular space] <-> Salicin [periplasm]

884. salicin transport via PEP:Pyr PTS, periplasmatic (SALCptspp)
   Phosphoenolpyruvate [cytosol] + Salicin [periplasm] -> Pyruvate [cytosol] + Salicin 6-phosphate [cytosol]

885. D-glucitol diffusion extracellular to periplasm (SBT_Dtex)
   D-glucitol [extracellular space] <-> D-glucitol [periplasm]

886. D sorbitol transport via PEPPyr PTS, periplasmatic (SBTptspp)
   Phosphoenolpyruvate [cytosol] + D-glucitol [periplasm] -> Pyruvate [cytosol] + D-Sorbitol 6-phosphate [cytosol]

887. D sorbitol transport in via proton symport, periplasmatic (SBTt6pp)
   H+ [periplasm] + D-glucitol [periplasm] <-> H+ [cytosol] + D-glucitol [cytosol]

888. beta-glucuronidase reaction product export Sb-611855 (Intermediate Of M3), periplasmatic (SB_611855tepp)
   Sb-611855 (Intermediate Of M3) [cytosol] -> Sb-611855 (Intermediate Of M3) [periplasm]

889. Sb-611855 (Intermediate Of M3) diffusion extracellular to periplasm (SB_611855tex)
   Sb-611855 (Intermediate Of M3) [extracellular space] <-> Sb-611855 (Intermediate Of M3) [periplasm]

890. beta-glucuronidase reaction product export Sb_Y (Intermediate Of M4), periplasmatic (SB_Ytepp)
   Sb_Y (Intermediate Of M4) [cytosol] -> Sb_Y (Intermediate Of M4) [periplasm]

891. Sb_Y (Intermediate Of M4) diffusion extracellular to periplasm (SB_Ytex)
   Sb_Y (Intermediate Of M4) [extracellular space] <-> Sb_Y (Intermediate Of M4) [periplasm]

892. SCH 488128 diffusion extracellular to periplasm (SCH_488128tex)
   SCH 488128 [extracellular space] <-> SCH 488128 [periplasm]

893. Glucuronate transport in via proton symport SCH 488128, periplasmatic (SCH_488128t2pp)
   H+ [periplasm] + SCH 488128 [periplasm] -> H+ [cytosol] + SCH 488128 [cytosol]

894. SCH 57871 Glucuronide diffusion extracellular to periplasm (SCH_57871_GLCtex)
   SCH 57871 Glucuronide [extracellular space] <-> SCH 57871 Glucuronide [periplasm]

895. Glucuronate transport in via proton symport SCH 57871 Glucuronide, periplasmatic (SCH_57871_GLCt2pp)
   H+ [periplasm] + SCH 57871 Glucuronide [periplasm] -> H+ [cytosol] + SCH 57871 Glucuronide [cytosol]

896. beta-glucuronidase reaction product export SCH 57871, periplasmatic (SCH_57871tepp)
   SCH 57871 [cytosol] -> SCH 57871 [periplasm]

897. SCH 57871 diffusion extracellular to periplasm (SCH_57871tex)
   SCH 57871 [extracellular space] <-> SCH 57871 [periplasm]

898. D-serine diffusion extracellular to periplasm (SER_Dtex)
   D-serine [extracellular space] <-> D-serine [periplasm]

899. d_Serine transport via proton symport, periplasmatic (DSERt2rpp)
   H+ [periplasm] + D-serine [periplasm] <-> H+ [cytosol] + D-serine [cytosol]

900. L-serine diffusion extracellular to periplasm (SER_Ltex)
   L-serine [extracellular space] <-> L-serine [periplasm]

901. L-serine reversible transport via proton symport, periplasmatic (SERt2rpp)
   H+ [periplasm] + L-serine [periplasm] <-> H+ [cytosol] + L-serine [cytosol]

902. Nw 1689 Acyl Glucuronide diffusion extracellular to periplasm (SFND_1689_GLCtex)
   Nw 1689 Acyl Glucuronide [extracellular space] <-> Nw 1689 Acyl Glucuronide [periplasm]

903. Glucuronate transport in via proton symport Nw 1689 Acyl Glucuronide, periplasmatic (SFND_1689_GLCt2pp)
   H+ [periplasm] + Nw 1689 Acyl Glucuronide [periplasm] -> H+ [cytosol] + Nw 1689 Acyl Glucuronide [cytosol]

904. beta-glucuronidase reaction product export Nw 1689 (N-Dealkylated Safinamide), periplasmatic (SFND_1689tepp)
   Nw 1689 (N-Dealkylated Safinamide) [cytosol] -> Nw 1689 (N-Dealkylated Safinamide) [periplasm]

905. Nw 1689 (N-Dealkylated Safinamide) diffusion extracellular to periplasm (SFND_1689tex)
   Nw 1689 (N-Dealkylated Safinamide) [extracellular space] <-> Nw 1689 (N-Dealkylated Safinamide) [periplasm]

906. Sulfathiazole Glucuronide diffusion extracellular to periplasm (SFTZ_GLCtex)
   Sulfathiazole Glucuronide [extracellular space] <-> Sulfathiazole Glucuronide [periplasm]

907. Glucuronate transport in via proton symport Sulfathiazole Glucuronide, periplasmatic (SFTZ_GLCt2pp)
   H+ [periplasm] + Sulfathiazole Glucuronide [periplasm] -> H+ [cytosol] + Sulfathiazole Glucuronide [cytosol]

908. beta-glucuronidase reaction product export Sulfathiazole, periplasmatic (SFTZtepp)
   Sulfathiazole [cytosol] -> Sulfathiazole [periplasm]

909. Sulfathiazole diffusion extracellular to periplasm (SFTZtex)
   Sulfathiazole [extracellular space] <-> Sulfathiazole [periplasm]

910. simvastatin-acyl-glucuronide diffusion extracellular to periplasm (SIMVGLUCtex)
   simvastatin-acyl-glucuronide [extracellular space] <-> simvastatin-acyl-glucuronide [periplasm]

911. Glucuronate transport in via proton symport simvastatin-acyl-glucuronide, periplasmatic (SIMVGLUCt2pp)
   H+ [periplasm] + simvastatin-acyl-glucuronide [periplasm] -> H+ [cytosol] + simvastatin-acyl-glucuronide [cytosol]

912. 2-Sulfamoylacetylphenol Glucuronide diffusion extracellular to periplasm (SMAP_GLCtex)
   2-Sulfamoylacetylphenol Glucuronide [extracellular space] <-> 2-Sulfamoylacetylphenol Glucuronide [periplasm]

913. Glucuronate transport in via proton symport 2-Sulfamoylacetylphenol Glucuronide, periplasmatic (SMAP_GLCt2pp)
   H+ [periplasm] + 2-Sulfamoylacetylphenol Glucuronide [periplasm] -> H+ [cytosol] + 2-Sulfamoylacetylphenol Glucuronide [cytosol]

914. beta-glucuronidase reaction product export 2-Sulfamoylacetylphenol, periplasmatic (SMAPtepp)
   2-Sulfamoylacetylphenol [cytosol] -> 2-Sulfamoylacetylphenol [periplasm]

915. 2-Sulfamoylacetylphenol diffusion extracellular to periplasm (SMAPtex)
   2-Sulfamoylacetylphenol [extracellular space] <-> 2-Sulfamoylacetylphenol [periplasm]

916. beta-glucuronidase reaction product export simvastatin dihydroxy acid form, periplasmatic (SMVACIDtepp)
   simvastatin dihydroxy acid form [cytosol] -> simvastatin dihydroxy acid form [periplasm]

917. simvastatin dihydroxy acid form diffusion extracellular to periplasm (SMVACIDtex)
   simvastatin dihydroxy acid form [extracellular space] <-> simvastatin dihydroxy acid form [periplasm]

918. SN38 glucuronide diffusion extracellular to periplasm (SN38Gtex)
   SN38 glucuronide [extracellular space] <-> SN38 glucuronide [periplasm]

919. Glucuronate transport in via proton symport SN38 glucuronide, periplasmatic (SN38Gt2pp)
   H+ [periplasm] + SN38 glucuronide [periplasm] -> H+ [cytosol] + SN38 glucuronide [cytosol]

920. beta-glucuronidase reaction product export SN-38 (active metabolite of irinotecan), periplasmatic (SN38tepp)
   SN-38 [cytosol] -> SN-38 [periplasm]

921. SN-38 diffusion extracellular to periplasm (SN38tex)
   SN-38 [extracellular space] <-> SN-38 [periplasm]

922. sulfate diffusion extracellular to periplasm (SO4tex)
   sulfate [extracellular space] <-> sulfate [periplasm]

923. sulfate transport via ABC system, periplasmatic (SULabcpp), EC 3.6.3.25
   ATP [cytosol] + H2O [cytosol] + sulfate [periplasm] -> ADP [cytosol] + H+ [cytosol] + phosphate [cytosol] + sulfate [cytosol]

924. Spermidine diffusion extracellular to periplasm (SPMDtex)
   Spermidine [extracellular space] <-> Spermidine [periplasm]

925. spermidine transport via ABC system, periplasmatic (SPMDabcpp), EC 3.6.3.31
   ATP [cytosol] + H2O [cytosol] + Spermidine [periplasm] -> ADP [cytosol] + H+ [cytosol] + phosphate [cytosol] + Spermidine [cytosol]

926. Sulfinpyrazone Glucuronide diffusion extracellular to periplasm (SPZ_GLCtex)
   Sulfinpyrazone Glucuronide [extracellular space] <-> Sulfinpyrazone Glucuronide [periplasm]

927. Glucuronate transport in via proton symport Sulfinpyrazone Glucuronide, periplasmatic (SPZ_GLCt2pp)
   H+ [periplasm] + Sulfinpyrazone Glucuronide [periplasm] -> H+ [cytosol] + Sulfinpyrazone Glucuronide [cytosol]

928. Sulfinpyrazone Sulfone Glucuronide diffusion extracellular to periplasm (SPZ_SFN_GLCtex)
   Sulfinpyrazone Sulfone Glucuronide [extracellular space] <-> Sulfinpyrazone Sulfone Glucuronide [periplasm]

929. Glucuronate transport in via proton symport Sulfinpyrazone Sulfone Glucuronide, periplasmatic (SPZ_SFN_GLCt2pp)
   H+ [periplasm] + Sulfinpyrazone Sulfone Glucuronide [periplasm] -> H+ [cytosol] + Sulfinpyrazone Sulfone Glucuronide [cytosol]

930. beta-glucuronidase reaction product export Sulfinpyrazone Sulfone, periplasmatic (SPZ_SFNtepp)
   Sulfinpyrazone Sulfone [cytosol] -> Sulfinpyrazone Sulfone [periplasm]

931. Sulfinpyrazone Sulfone diffusion extracellular to periplasm (SPZ_SFNtex)
   Sulfinpyrazone Sulfone [extracellular space] <-> Sulfinpyrazone Sulfone [periplasm]

932. beta-glucuronidase reaction product export Sulfinpyrazone, periplasmatic (SPZtepp)
   Sulfinpyrazone [cytosol] -> Sulfinpyrazone [periplasm]

933. Sulfinpyrazone diffusion extracellular to periplasm (SPZtex)
   Sulfinpyrazone [extracellular space] <-> Sulfinpyrazone [periplasm]

934. Sitagliptin M3 (Ether Glucuronide Conjugate Of A Hydroxylated Derivative) diffusion extracellular to periplasm (STG_M3tex)
   Sitagliptin M3 (Ether Glucuronide Conjugate Of A Hydroxylated Derivative) [extracellular space] <-> Sitagliptin M3 (Ether Glucuronide Conjugate Of A Hydroxylated Derivative) [periplasm]

935. Glucuronate transport in via proton symport Sitagliptin M3 (Ether Glucuronide Conjugate Of A Hydroxylated Derivative), periplasm... <Preview truncated at 128 characters> (STG_M3t2pp)
   H+ [periplasm] + Sitagliptin M3 (Ether Glucuronide Conjugate Of A Hydroxylated Derivative) [periplasm] -> H+ [cytosol] + Sitagliptin M3 (Ether Glucuronide Conjugate Of A Hydroxylated Derivative) [cytosol]

936. Sitagliptin M4 (N-Carbomyl Glucuronide Conjugate) diffusion extracellular to periplasm (STG_M4tex)
   Sitagliptin M4 (N-Carbomyl Glucuronide Conjugate) [extracellular space] <-> Sitagliptin M4 (N-Carbomyl Glucuronide Conjugate) [periplasm]

937. Glucuronate transport in via proton symport Sitagliptin M4 (N-Carbomyl Glucuronide Conjugate), periplasmatic (STG_M4t2pp)
   H+ [periplasm] + Sitagliptin M4 (N-Carbomyl Glucuronide Conjugate) [periplasm] -> H+ [cytosol] + Sitagliptin M4 (N-Carbomyl Glucuronide Conjugate) [cytosol]

938. beta-glucuronidase reaction product export Sitagliptin, periplasmatic (STGtepp)
   Sitagliptin [cytosol] -> Sitagliptin [periplasm]

939. Sitagliptin diffusion extracellular to periplasm (STGtex)
   Sitagliptin [extracellular space] <-> Sitagliptin [periplasm]

940. Sucrose diffusion extracellular to periplasm (SUCRtex)
   Sucrose [extracellular space] <-> Sucrose [periplasm]

941. sucrose transport via PEP:Pyr PTS, periplasmatic (SUCptspp)
   Phosphoenolpyruvate [cytosol] + Sucrose [periplasm] -> Pyruvate [cytosol] + Sucrose 6-phosphate [cytosol]

942. S-4-Hydroxywarfarin Glucuronate diffusion extracellular to periplasm (S_4OH_WARF_GLCtex)
   S-4-Hydroxywarfarin Glucuronate [extracellular space] <-> S-4-Hydroxywarfarin Glucuronate [periplasm]

943. Glucuronate transport in via proton symport S-4-Hydroxywarfarin Glucuronate, periplasmatic (S_4OH_WARF_GLCt2pp)
   S-4-Hydroxywarfarin Glucuronate [periplasm] + H+ [periplasm] -> S-4-Hydroxywarfarin Glucuronate [cytosol] + H+ [cytosol]

944. beta-glucuronidase reaction product export S-4-Hydroxywarfarin, periplasmatic (S_4OH_WARFtepp)
   S-4-Hydroxywarfarin [cytosol] -> S-4-Hydroxywarfarin [periplasm]

945. S-4-Hydroxywarfarin diffusion extracellular to periplasm (S_4OH_WARFtex)
   S-4-Hydroxywarfarin [extracellular space] <-> S-4-Hydroxywarfarin [periplasm]

946. S-6-Hydroxywarfarin Glucuronate diffusion extracellular to periplasm (S_6OH_WARF_GLCtex)
   S-6-Hydroxywarfarin Glucuronate [extracellular space] <-> S-6-Hydroxywarfarin Glucuronate [periplasm]

947. Glucuronate transport in via proton symport S-6-Hydroxywarfarin Glucuronate, periplasmatic (S_6OH_WARF_GLCt2pp)
   S-6-Hydroxywarfarin Glucuronate [periplasm] + H+ [periplasm] -> S-6-Hydroxywarfarin Glucuronate [cytosol] + H+ [cytosol]

948. beta-glucuronidase reaction product export S-6-Hydroxywarfarin, periplasmatic (S_6OH_WARFtepp)
   S-6-Hydroxywarfarin [cytosol] -> S-6-Hydroxywarfarin [periplasm]

949. S-6-Hydroxywarfarin diffusion extracellular to periplasm (S_6OH_WARFtex)
   S-6-Hydroxywarfarin [extracellular space] <-> S-6-Hydroxywarfarin [periplasm]

950. N-(2-Methyl-3-Chlorophenyl)-Anthranilic Acid diffusion extracellular to periplasm (TATtex)
   N-(2-Methyl-3-Chlorophenyl)-Anthranilic Acid [extracellular space] <-> N-(2-Methyl-3-Chlorophenyl)-Anthranilic Acid [periplasm]

951. Glucuronate transport in via proton symport N-(2-Methyl-3-Chlorophenyl)-Anthranilic Acid, periplasmatic (TATt2pp)
   H+ [periplasm] + N-(2-Methyl-3-Chlorophenyl)-Anthranilic Acid [periplasm] -> H+ [cytosol] + N-(2-Methyl-3-Chlorophenyl)-Anthranilic Acid [cytosol]

952. Taurine diffusion extracellular to periplasm (TAURtex)
   Taurine [extracellular space] <-> Taurine [periplasm]

953. Taurocholate diffusion extracellular to periplasm (TCHOLAtex)
   taurocholate [extracellular space] <-> taurocholate [periplasm]

954. taurochenodeoxycholate diffusion extracellular to periplasm (TDCHOLAtex)
   taurochenodeoxycholate [extracellular space] <-> taurochenodeoxycholate [periplasm]

955. Taurodeoxycholic acid diffusion extracellular to periplasm (TDECHOLAtex)
   Taurodeoxycholic acid [extracellular space] <-> Taurodeoxycholic acid [periplasm]

956. Troglitazone Glucuronide diffusion extracellular to periplasm (TGZ_GLCtex)
   Troglitazone Glucuronide [extracellular space] <-> Troglitazone Glucuronide [periplasm]

957. Glucuronate transport in via proton symport Troglitazone Glucuronide, periplasmatic (TGZ_GLCt2pp)
   H+ [periplasm] + Troglitazone Glucuronide [periplasm] -> H+ [cytosol] + Troglitazone Glucuronide [cytosol]

958. beta-glucuronidase reaction product export Troglitazone, periplasmatic (TGZtepp)
   Troglitazone [cytosol] -> Troglitazone [periplasm]

959. Troglitazone diffusion extracellular to periplasm (TGZtex)
   Troglitazone [extracellular space] <-> Troglitazone [periplasm]

960. Thiamin diffusion extracellular to periplasm (THMtex)
   Thiamin [extracellular space] <-> Thiamin [periplasm]

961. thiamine transport via ABC system, periplasmatic (THMabcpp)
   ATP [cytosol] + H2O [cytosol] + Thiamin [periplasm] -> ADP [cytosol] + H+ [cytosol] + phosphate [cytosol] + Thiamin [cytosol]

962. L-threonine diffusion extracellular to periplasm (THR_Ltex)
   L-threonine [extracellular space] <-> L-threonine [periplasm]

963. L-threonine reversible transport via proton symport, periplasmatic (THRt2rpp)
   H+ [periplasm] + L-threonine [periplasm] <-> H+ [cytosol] + L-threonine [cytosol]

964. beta-glucuronidase reaction product export thiomethyl-sulphoxide-conjugate-acetaminophen, periplasmatic (THSACMPtepp)
   thiomethyl-sulphoxide-conjugate-acetaminophen [cytosol] -> thiomethyl-sulphoxide-conjugate-acetaminophen [periplasm]

965. thiomethyl-sulphoxide-conjugate-acetaminophen diffusion extracellular to periplasm (THSACMPtex)
   thiomethyl-sulphoxide-conjugate-acetaminophen [extracellular space] <-> thiomethyl-sulphoxide-conjugate-acetaminophen [periplasm]

966. Thymidine diffusion extracellular to periplasm (THYMDtex)
   Thymidine [extracellular space] <-> Thymidine [periplasm]

967. Thymidine Transport in via Proton Symport Reversible, periplasmatic (THMDt2rpp)
   H+ [periplasm] + Thymidine [periplasm] <-> H+ [cytosol] + Thymidine [cytosol]

968. beta-glucuronidase reaction product export Tolfenamic Acid 1A, periplasmatic (TLF_A_1Atepp)
   Tolfenamic Acid 1A [cytosol] -> Tolfenamic Acid 1A [periplasm]

969. Tolfenamic Acid 1A diffusion extracellular to periplasm (TLF_A_1Atex)
   Tolfenamic Acid 1A [extracellular space] <-> Tolfenamic Acid 1A [periplasm]

970. beta-glucuronidase reaction product export Tolfenamic Acid 1B, periplasmatic (TLF_A_1Btepp)
   Tolfenamic Acid 1B [cytosol] -> Tolfenamic Acid 1B [periplasm]

971. Tolfenamic Acid 1B diffusion extracellular to periplasm (TLF_A_1Btex)
   Tolfenamic Acid 1B [extracellular space] <-> Tolfenamic Acid 1B [periplasm]

972. beta-glucuronidase reaction product export Tolfenamic Acid 1X, periplasmatic (TLF_A_1Xtepp)
   Tolfenamic Acid 1X [cytosol] -> Tolfenamic Acid 1X [periplasm]

973. Tolfenamic Acid 1X diffusion extracellular to periplasm (TLF_A_1Xtex)
   Tolfenamic Acid 1X [extracellular space] <-> Tolfenamic Acid 1X [periplasm]

974. beta-glucuronidase reaction product export Tolfenamic Acid 2A, periplasmatic (TLF_A_2Atepp)
   Tolfenamic Acid 2A [cytosol] -> Tolfenamic Acid 2A [periplasm]

975. Tolfenamic Acid 2A diffusion extracellular to periplasm (TLF_A_2Atex)
   Tolfenamic Acid 2A [extracellular space] <-> Tolfenamic Acid 2A [periplasm]

976. beta-glucuronidase reaction product export Tolfenamic Acid 2, periplasmatic (TLF_A_2tepp)
   Tolfenamic Acid 2 [cytosol] -> Tolfenamic Acid 2 [periplasm]

977. Tolfenamic Acid 2 diffusion extracellular to periplasm (TLF_A_2tex)
   Tolfenamic Acid 2 [extracellular space] <-> Tolfenamic Acid 2 [periplasm]

978. beta-glucuronidase reaction product export Tolfenamic Acid 3, periplasmatic (TLF_A_3tepp)
   Tolfenamic Acid 3 [cytosol] -> Tolfenamic Acid 3 [periplasm]

979. Tolfenamic Acid 3 diffusion extracellular to periplasm (TLF_A_3tex)
   Tolfenamic Acid 3 [extracellular space] <-> Tolfenamic Acid 3 [periplasm]

980. beta-glucuronidase reaction product export Tolfenamic Acid 4, periplasmatic (TLF_A_4tepp)
   Tolfenamic Acid 4 [cytosol] -> Tolfenamic Acid 4 [periplasm]

981. Tolfenamic Acid 4 diffusion extracellular to periplasm (TLF_A_4tex)
   Tolfenamic Acid 4 [extracellular space] <-> Tolfenamic Acid 4 [periplasm]

982. N-(2-Hydroxymethyl-3-Chlorophenyl)-Anthranilic Acid  diffusion extracellular to periplasm (TLF_A_M1tex)
   N-(2-Hydroxymethyl-3-Chlorophenyl)-Anthranilic Acid [extracellular space] <-> N-(2-Hydroxymethyl-3-Chlorophenyl)-Anthranilic Acid [periplasm]

983. Glucuronate transport in via proton symport N-(2-Hydroxymethyl-3-Chlorophenyl)-Anthranilic Acid, periplasmatic (TLF_A_M1t2pp)
   H+ [periplasm] + N-(2-Hydroxymethyl-3-Chlorophenyl)-Anthranilic Acid [periplasm] -> H+ [cytosol] + N-(2-Hydroxymethyl-3-Chlorophenyl)-Anthranilic Acid [cytosol]

984. N-(2-Hydroxymethyl-3-Chloro-4-Hydroxyphenyl)-Anthranilic Acid  diffusion extracellular to periplasm (TLF_A_M2tex)
   N-(2-Hydroxymethyl-3-Chloro-4-Hydroxyphenyl)-Anthranilic Acid [extracellular space] <-> N-(2-Hydroxymethyl-3-Chloro-4-Hydroxyphenyl)-Anthranilic Acid [periplasm]

985. Glucuronate transport in via proton symport N-(2-Hydroxymethyl-3-Chloro-4-Hydroxyphenyl)-Anthranilic Acid, periplasmatic (TLF_A_M2t2pp)
   H+ [periplasm] + N-(2-Hydroxymethyl-3-Chloro-4-Hydroxyphenyl)-Anthranilic Acid [periplasm] -> H+ [cytosol] + N-(2-Hydroxymethyl-3-Chloro-4-Hydroxyphenyl)-Anthranilic Acid [cytosol]

986. N-(2-Formyl-3-Chlorophenyl) Anthranilic Acid  diffusion extracellular to periplasm (TLF_A_M3tex)
   N-(2-Formyl-3-Chlorophenyl) Anthranilic Acid [extracellular space] <-> N-(2-Formyl-3-Chlorophenyl) Anthranilic Acid [periplasm]

987. Glucuronate transport in via proton symport N-(2-Formyl-3-Chlorophenyl) Anthranilic Acid, periplasmatic (TLF_A_M3t2pp)
   H+ [periplasm] + N-(2-Formyl-3-Chlorophenyl) Anthranilic Acid [periplasm] -> H+ [cytosol] + N-(2-Formyl-3-Chlorophenyl) Anthranilic Acid [cytosol]

988. Tolfenamic Acid M4A diffusion extracellular to periplasm (TLF_A_M4Atex)
   Tolfenamic Acid M4A [extracellular space] <-> Tolfenamic Acid M4A [periplasm]

989. Glucuronate transport in via proton symport Tolfenamic Acid M4A, periplasmatic (TLF_A_M4At2pp)
   H+ [periplasm] + Tolfenamic Acid M4A [periplasm] -> H+ [cytosol] + Tolfenamic Acid M4A [cytosol]

990. N-(2-Methyl-3- Chloro-4-Hydroxyphenyl)-Anthranilic Acid  diffusion extracellular to periplasm (TLF_A_M4tex)
   N-(2-Methyl-3- Chloro-4-Hydroxyphenyl)-Anthranilic Acid [extracellular space] <-> N-(2-Methyl-3- Chloro-4-Hydroxyphenyl)-Anthranilic Acid [periplasm]

991. Glucuronate transport in via proton symport N-(2-Methyl-3- Chloro-4-Hydroxyphenyl)-Anthranilic Acid, periplasmatic (TLF_A_M4t2pp)
   H+ [periplasm] + N-(2-Methyl-3- Chloro-4-Hydroxyphenyl)-Anthranilic Acid [periplasm] -> H+ [cytosol] + N-(2-Methyl-3- Chloro-4-Hydroxyphenyl)-Anthranilic Acid [cytosol]

992. Tolfenamic Acid M5A diffusion extracellular to periplasm (TLF_A_M5Atex)
   Tolfenamic Acid M5A [extracellular space] <-> Tolfenamic Acid M5A [periplasm]

993. Glucuronate transport in via proton symport Tolfenamic Acid M5A, periplasmatic (TLF_A_M5At2pp)
   H+ [periplasm] + Tolfenamic Acid M5A [periplasm] -> H+ [cytosol] + Tolfenamic Acid M5A [cytosol]

994. Tolfenamic Acid M5B diffusion extracellular to periplasm (TLF_A_M5Btex)
   Tolfenamic Acid M5B [extracellular space] <-> Tolfenamic Acid M5B [periplasm]

995. Glucuronate transport in via proton symport Tolfenamic Acid M5B, periplasmatic (TLF_A_M5Bt2pp)
   H+ [periplasm] + Tolfenamic Acid M5B [periplasm] -> H+ [cytosol] + Tolfenamic Acid M5B [cytosol]

996. N-(2-Methyl-3-Chloro-5-Hydroxyphenyl)-Anthranilic Acid  diffusion extracellular to periplasm (TLF_A_M5tex)
   N-(2-Methyl-3-Chloro-5-Hydroxyphenyl)-Anthranilic Acid [extracellular space] <-> N-(2-Methyl-3-Chloro-5-Hydroxyphenyl)-Anthranilic Acid [periplasm]

997. Glucuronate transport in via proton symport N-(2-Methyl-3-Chloro-5-Hydroxyphenyl)-Anthranilic Acid, periplasmatic (TLF_A_M5t2pp)
   H+ [periplasm] + N-(2-Methyl-3-Chloro-5-Hydroxyphenyl)-Anthranilic Acid [periplasm] -> H+ [cytosol] + N-(2-Methyl-3-Chloro-5-Hydroxyphenyl)-Anthranilic Acid [cytosol]

998. beta-glucuronidase reaction product export N-(2-Methyl-3-Chloro-5-Hydroxyphenyl)-Anthranilic Acid, periplasmatic (TLF_A_M5tepp)
   N-(2-Methyl-3-Chloro-5-Hydroxyphenyl)-Anthranilic Acid [cytosol] -> N-(2-Methyl-3-Chloro-5-Hydroxyphenyl)-Anthranilic Acid [periplasm]

999. N-(2-Carboxy-3-Chlorophenyl)-Anthranilic Acid  diffusion extracellular to periplasm (TLF_A_M6tex)
   N-(2-Carboxy-3-Chlorophenyl)-Anthranilic Acid [extracellular space] <-> N-(2-Carboxy-3-Chlorophenyl)-Anthranilic Acid [periplasm]

1000. Glucuronate transport in via proton symport N-(2-Carboxy-3-Chlorophenyl)-Anthranilic Acid, periplasmatic (TLF_A_M6t2pp)
   H+ [periplasm] + N-(2-Carboxy-3-Chlorophenyl)-Anthranilic Acid [periplasm] -> H+ [cytosol] + N-(2-Carboxy-3-Chlorophenyl)-Anthranilic Acid [cytosol]

1001. N-(2-Methyl-3-Chloro-4-Metoxyphenyl)-Anthranilic Acid  diffusion extracellular to periplasm (TLF_A_M9tex)
   N-(2-Methyl-3-Chloro-4-Metoxyphenyl)-Anthranilic Acid [extracellular space] <-> N-(2-Methyl-3-Chloro-4-Metoxyphenyl)-Anthranilic Acid [periplasm]

1002. Glucuronate transport in via proton symport N-(2-Methyl-3-Chloro-4-Metoxyphenyl)-Anthranilic Acid, periplasmatic (TLF_A_M9t2pp)
   H+ [periplasm] + N-(2-Methyl-3-Chloro-4-Metoxyphenyl)-Anthranilic Acid [periplasm] -> H+ [cytosol] + N-(2-Methyl-3-Chloro-4-Metoxyphenyl)-Anthranilic Acid [cytosol]

1003. beta-glucuronidase reaction product export Tolfenamic Acid, periplasmatic (TLF_Atepp)
   Tolfenamic Acid [cytosol] -> Tolfenamic Acid [periplasm]

1004. Tolfenamic Acid diffusion extracellular to periplasm (TLF_Atex)
   Tolfenamic Acid [extracellular space] <-> Tolfenamic Acid [periplasm]

1005. Telmisartan Glucuronide diffusion extracellular to periplasm (TLMS_GLCtex)
   Telmisartan Glucuronide [extracellular space] <-> Telmisartan Glucuronide [periplasm]

1006. Glucuronate transport in via proton symport Telmisartan Glucuronide, periplasmatic (TLMS_GLCt2pp)
   H+ [periplasm] + Telmisartan Glucuronide [periplasm] -> H+ [cytosol] + Telmisartan Glucuronide [cytosol]

1007. beta-glucuronidase reaction product export Telmisartan, periplasmatic (TLMStepp)
   Telmisartan [cytosol] -> Telmisartan [periplasm]

1008. Telmisartan diffusion extracellular to periplasm (TLMStex)
   Telmisartan [extracellular space] <-> Telmisartan [periplasm]

1009. beta-glucuronidase reaction product export thiomethyl-conjugate-acetaminophen, periplasmatic (TMACMPtepp)
   thiomethyl-conjugate-acetaminophen [cytosol] -> thiomethyl-conjugate-acetaminophen [periplasm]

1010. thiomethyl-conjugate-acetaminophen diffusion extracellular to periplasm (TMACMPtex)
   thiomethyl-conjugate-acetaminophen [extracellular space] <-> thiomethyl-conjugate-acetaminophen [periplasm]

1011. Trimethylamine N-oxide diffusion extracellular to periplasm (TMAOtex)
   Trimethylamine N-oxide [extracellular space] <-> Trimethylamine N-oxide [periplasm]

1012. trimethylamine diffusion extracellular to periplasm (TMAtex)
   trimethylamine [extracellular space] <-> trimethylamine [periplasm]

1013. Tolcapone N-Acetyl Amino Glucuronide diffusion extracellular to periplasm (TOLCP_AC_GLCtex)
   Tolcapone N-Acetyl Amino Glucuronide [extracellular space] <-> Tolcapone N-Acetyl Amino Glucuronide [periplasm]

1014. Glucuronate transport in via proton symport Tolcapone N-Acetyl Amino Glucuronide, periplasmatic (TOLCP_AC_GLCt2pp)
   H+ [periplasm] + Tolcapone N-Acetyl Amino Glucuronide [periplasm] -> H+ [cytosol] + Tolcapone N-Acetyl Amino Glucuronide [cytosol]

1015. beta-glucuronidase reaction product export Tolcapone N-Acetyl Amino Metabolite, periplasmatic (TOLCP_ACtepp)
   Tolcapone N-Acetyl Amino Metabolite [cytosol] -> Tolcapone N-Acetyl Amino Metabolite [periplasm]

1016. Tolcapone N-Acetyl Amino Metabolite diffusion extracellular to periplasm (TOLCP_ACtex)
   Tolcapone N-Acetyl Amino Metabolite [extracellular space] <-> Tolcapone N-Acetyl Amino Metabolite [periplasm]

1017. Tolcapone Amine Glucuronide diffusion extracellular to periplasm (TOLCP_AM_GLCtex)
   Tolcapone Amine Glucuronide [extracellular space] <-> Tolcapone Amine Glucuronide [periplasm]

1018. Glucuronate transport in via proton symport Tolcapone Amine Glucuronide, periplasmatic (TOLCP_AM_GLCt2pp)
   H+ [periplasm] + Tolcapone Amine Glucuronide [periplasm] -> H+ [cytosol] + Tolcapone Amine Glucuronide [cytosol]

1019. beta-glucuronidase reaction product export Tolcapone Amine Derivative, periplasmatic (TOLCP_AMtepp)
   Tolcapone Amine Derivative [cytosol] -> Tolcapone Amine Derivative [periplasm]

1020. Tolcapone Amine Derivative diffusion extracellular to periplasm (TOLCP_AMtex)
   Tolcapone Amine Derivative [extracellular space] <-> Tolcapone Amine Derivative [periplasm]

1021. Tolcapone 3-Beta-D-Glucuronide diffusion extracellular to periplasm (TOLCP_GLCtex)
   Tolcapone 3-Beta-D-Glucuronide [extracellular space] <-> Tolcapone 3-Beta-D-Glucuronide [periplasm]

1022. Glucuronate transport in via proton symport Tolcapone 3-Beta-D-Glucuronide, periplasmatic (TOLCP_GLCt2pp)
   H+ [periplasm] + Tolcapone 3-Beta-D-Glucuronide [periplasm] -> H+ [cytosol] + Tolcapone 3-Beta-D-Glucuronide [cytosol]

1023. beta-glucuronidase reaction product export Tolcapone?Ñ?è, periplasmatic (TOLCPtepp)
   Tolcapone [cytosol] -> Tolcapone [periplasm]

1024. Tolcapone?Ñ?è diffusion extracellular to periplasm (TOLCPtex)
   Tolcapone [extracellular space] <-> Tolcapone [periplasm]

1025. beta-glucuronidase reaction product export Tempol Hydroxylamine, periplasmatic (TPNOHtepp)
   Tempol Hydroxylamine [cytosol] -> Tempol Hydroxylamine [periplasm]

1026. Tempol Hydroxylamine diffusion extracellular to periplasm (TPNOHtex)
   Tempol Hydroxylamine [extracellular space] <-> Tempol Hydroxylamine [periplasm]

1027. Tempol 1-O-Glucuronide And 4-O-Glucoside diffusion extracellular to periplasm (TPNO_1GLC_4Gtex)
   Tempol 1-O-Glucuronide And 4-O-Glucoside [extracellular space] <-> Tempol 1-O-Glucuronide And 4-O-Glucoside [periplasm]

1028. Glucuronate transport in via proton symport Tempol 1-O-Glucuronide And 4-O-Glucoside, periplasmatic (TPNO_1GLC_4Gt2pp)
   H+ [periplasm] + Tempol 1-O-Glucuronide And 4-O-Glucoside [periplasm] -> H+ [cytosol] + Tempol 1-O-Glucuronide And 4-O-Glucoside [cytosol]

1029. Tempol 4-O-Glucuronide diffusion extracellular to periplasm (TPNO_4GLCtex)
   Tempol 4-O-Glucuronide [extracellular space] <-> Tempol 4-O-Glucuronide [periplasm]

1030. Glucuronate transport in via proton symport Tempol 4-O-Glucuronide, periplasmatic (TPNO_4GLCt2pp)
   H+ [periplasm] + Tempol 4-O-Glucuronide [periplasm] -> H+ [cytosol] + Tempol 4-O-Glucuronide [cytosol]

1031. beta-glucuronidase reaction product export Tempol 4-O-Glucoside, periplasmatic (TPNO_4Gtepp)
   Tempol 4-O-Glucoside [cytosol] -> Tempol 4-O-Glucoside [periplasm]

1032. Tempol 4-O-Glucoside diffusion extracellular to periplasm (TPNO_4Gtex)
   Tempol 4-O-Glucoside [extracellular space] <-> Tempol 4-O-Glucoside [periplasm]

1033. Trehalose diffusion extracellular to periplasm (TREtex)
   Trehalose [extracellular space] <-> Trehalose [periplasm]

1034. trehalose transport via PEP:Pyr PTS, periplasmatic (TREptspp), EC 2.7.1.69
   Phosphoenolpyruvate [cytosol] + Trehalose [periplasm] -> Pyruvate [cytosol] + alpha,alpha-Trehalose 6-phosphate [cytosol]

1035. L-tryptophan diffusion extracellular to periplasm (TRP_Ltex)
   L-tryptophan [extracellular space] <-> L-tryptophan [periplasm]

1036. L-tryptophan reversible transport via proton symport, periplasmatic (TRPt2rpp)
   H+ [periplasm] + L-tryptophan [periplasm] <-> H+ [cytosol] + L-tryptophan [cytosol]

1037. thiomethyl-sulphoxide-acetaminophen-glucuronide diffusion extracellular to periplasm (TSACMGLUCtex)
   thiomethyl-sulphoxide-acetaminophen-glucuronide [extracellular space] <-> thiomethyl-sulphoxide-acetaminophen-glucuronide [periplasm]

1038. Glucuronate transport in via proton symport thiomethyl-sulphoxide-acetaminophen-glucuronide, periplasmatic (TSACMGLUCt2pp)
   H+ [periplasm] + thiomethyl-sulphoxide-acetaminophen-glucuronide [periplasm] -> H+ [cytosol] + thiomethyl-sulphoxide-acetaminophen-glucuronide [cytosol]

1039. thiosulfate(2-) diffusion extracellular to periplasm (TSULtex)
   thiosulfate(2-) [extracellular space] <-> thiosulfate(2-) [periplasm]

1040. thiosulfate transport via ABC system, periplasmatic (TSULabcpp), EC 3.6.3.25
   ATP [cytosol] + H2O [cytosol] + thiosulfate(2-) [periplasm] -> ADP [cytosol] + H+ [cytosol] + phosphate [cytosol] + thiosulfate(2-) [cytosol]

1041. tetradecanoate (n-C14:0) diffusion extracellular to periplasm (TTDCAtex)
   tetradecanoate (n-C14:0) [extracellular space] <-> tetradecanoate (n-C14:0) [periplasm]

1042. Tetradecanoate transport via proton symport, periplasmatic (TTDCAt2pp)
   H+ [periplasm] + tetradecanoate (n-C14:0) [periplasm] -> H+ [cytosol] + tetradecanoate (n-C14:0) [cytosol]

1043. L-tyrosine diffusion extracellular to periplasm (TYR_Ltex)
   L-tyrosine [extracellular space] <-> L-tyrosine [periplasm]

1044. uracil diffusion extracellular to periplasm (URAtex)
   uracil [extracellular space] <-> uracil [periplasm]

1045. uracil transport in via proton symport, periplasmatic (URAt2pp)
   H+ [periplasm] + uracil [periplasm] -> H+ [cytosol] + uracil [cytosol]

1046. Uridine diffusion extracellular to periplasm (URItex)
   Uridine [extracellular space] <-> Uridine [periplasm]

1047. Uridine Transport in via Proton Symport Reversible, periplasmatic (URIt2rpp)
   H+ [periplasm] + Uridine [periplasm] <-> H+ [cytosol] + Uridine [cytosol]

1048. L-valine diffusion extracellular to periplasm (VAL_Ltex)
   L-valine [extracellular space] <-> L-valine [periplasm]

1049. L-valine transport via ABC system, periplasmatic (VALabcpp)
   ATP [cytosol] + H2O [cytosol] + L-valine [periplasm] -> ADP [cytosol] + H+ [cytosol] + phosphate [cytosol] + L-valine [cytosol]

1050. L-valine reversible transport via proton symport, periplasmatic (VALt2rpp)
   H+ [periplasm] + L-valine [periplasm] <-> H+ [cytosol] + L-valine [cytosol]

1051. Xanthine diffusion extracellular to periplasm (XANtex)
   Xanthine [extracellular space] <-> Xanthine [periplasm]

1052. xanthine transport in via proton symport, periplasmatic (XANt2pp)
   H+ [periplasm] + Xanthine [periplasm] -> H+ [cytosol] + Xanthine [cytosol]

1053. xanthosine diffusion extracellular to periplasm (XTSNtex)
   xanthosine [extracellular space] <-> xanthosine [periplasm]

1054. Xanthosine transport via proton symport (periplasm), periplasmatic (XTSNt2rpp)
   H+ [periplasm] + xanthosine [periplasm] <-> H+ [cytosol] + xanthosine [cytosol]

1055. aldehydo-D-xylose diffusion extracellular to periplasm (XYL_Dtex)
   aldehydo-D-xylose [extracellular space] <-> aldehydo-D-xylose [periplasm]

1056. D-xylose transport via ABC system, periplasmatic (XYLabcpp)
   ATP [cytosol] + H2O [cytosol] + aldehydo-D-xylose [periplasm] -> ADP [cytosol] + H+ [cytosol] + phosphate [cytosol] + aldehydo-D-xylose [cytosol]

1057. D-Xylose Reversible Transport, periplasmatic (XYLtpp)
   aldehydo-D-xylose [periplasm] <-> aldehydo-D-xylose [cytosol]

1058. Zinc diffusion extracellular to periplasm (ZN2tex)
   Zinc [extracellular space] <-> Zinc [periplasm]

1059. zinc transport via ABC system, periplasmatic (ZNabcpp), EC 3.6.3.5
   ATP [cytosol] + H2O [cytosol] + Zinc [periplasm] -> ADP [cytosol] + H+ [cytosol] + phosphate [cytosol] + Zinc [cytosol]